# Microbial metabolism in diverse environments - Oryzias melastigma (Indian medaka) (part 1 of 2)
KEGG pathway oml01120
Organism: Oryzias melastigma (Indian medaka) (Eukaryotes > Animals > Fishes > other Teleostei)
The steps and any description are KEGG's general ones. This genome's genes are matched to them by orthology.
Class: Pathway map

[Pentose phosphate pathway (Pentose phosphate cycle) (module M00004, complete in this genome)]
Step 1: beta-D-Glucose 6-phosphate <=> D-Glucono-1,5-lactone 6-phosphate. beta-D-Glucose 6-phosphate + NADP+ <=> D-Glucono-1,5-lactone 6-phosphate + NADPH + H+ (R02736, EC 1.1.1.363, 1.1.1.49). Catalysed by glucose-6-phosphate 1-dehydrogenase: 112159028, 112159374. Alternatively: beta-D-Glucose 6-phosphate + NAD+ <=> D-Glucono-1,5-lactone 6-phosphate + NADH + H+ (R10907, EC 1.1.1.363). Catalysed by glucose-6-phosphate 1-dehydrogenase: 112159028, 112159374.
Step 2: D-Glucono-1,5-lactone 6-phosphate <=> 6-Phospho-D-gluconate. D-Glucono-1,5-lactone 6-phosphate + H2O <=> 6-Phospho-D-gluconate (R02035, EC 3.1.1.31). Catalysed by 6-phosphogluconolactonase: pgls (112146589).
Step 3: 6-Phospho-D-gluconate <=> D-Ribulose 5-phosphate. 6-Phospho-D-gluconate + NADP+ <=> D-Ribulose 5-phosphate + CO2 + NADPH + H+ (R01528, EC 1.1.1.44). Catalysed by 6-phosphogluconate dehydrogenase: pgd (112158831). Alternatively: 6-Phospho-D-gluconate + NAD+ <=> D-Ribulose 5-phosphate + CO2 + NADH + H+ (R10221, EC 1.1.1.343). Catalysed by 6-phosphogluconate dehydrogenase: pgd.
Step 4: D-Ribulose 5-phosphate <=> D-Xylulose 5-phosphate (R01529, EC 5.1.3.1). Catalysed by ribulose-phosphate 3-epimerase: rpe (112155487).
Step 5: From the product of step 3: D-Ribulose 5-phosphate <=> D-Ribose 5-phosphate. D-Ribose 5-phosphate <=> D-Ribulose 5-phosphate (R01056, EC 5.3.1.6). Catalysed by ribose 5-phosphate isomerase A: rpia (112137517).
Step 6: D-Ribose 5-phosphate + D-Xylulose 5-phosphate <=> Sedoheptulose 7-phosphate + D-Glyceraldehyde 3-phosphate. Sedoheptulose 7-phosphate + D-Glyceraldehyde 3-phosphate <=> D-Ribose 5-phosphate + D-Xylulose 5-phosphate (R01641, EC 2.2.1.1). Catalysed by transketolase: tkta (112144728), 112158629, tktb (112159287).
Step 7: Sedoheptulose 7-phosphate + D-Glyceraldehyde 3-phosphate <=> D-Erythrose 4-phosphate + D-Fructose 6-phosphate (R08575, EC 2.2.1.2). Catalysed by transaldolase: taldo1 (112160634).
Step 8: D-Erythrose 4-phosphate + D-Xylulose 5-phosphate <=> D-Fructose 6-phosphate + D-Glyceraldehyde 3-phosphate. D-Fructose 6-phosphate + D-Glyceraldehyde 3-phosphate <=> D-Erythrose 4-phosphate + D-Xylulose 5-phosphate (R01067, EC 2.2.1.1). Catalysed by transketolase: tkta, 112158629, tktb.
Step 9: D-Fructose 6-phosphate <=> alpha-D-Glucose 6-phosphate. alpha-D-Glucose 6-phosphate <=> D-Fructose 6-phosphate (R13199, EC 5.3.1.9). Catalysed by glucose-6-phosphate isomerase: gpia (112141173), gpib (112160756).
Step 10: alpha-D-Glucose 6-phosphate <=> beta-D-Glucose 6-phosphate (R02739, EC 5.3.1.9). Catalysed by glucose-6-phosphate isomerase: gpia, gpib.

[Reductive pentose phosphate cycle (Calvin cycle) (module M00165, partly present)]
Step 1: CO2 + D-Ribulose 1,5-bisphosphate <=> 3-Phospho-D-glycerate. Reaction R00024. No gene is listed for this step.
Step 2: 3-Phospho-D-glycerate <=> 3-Phospho-D-glyceroyl phosphate. ATP + 3-Phospho-D-glycerate <=> ADP + 3-Phospho-D-glyceroyl phosphate (R01512, EC 2.7.2.3). Catalysed by phosphoglycerate kinase: pgk1 (112142456).
Step 3: 3-Phospho-D-glyceroyl phosphate <=> D-Glyceraldehyde 3-phosphate. D-Glyceraldehyde 3-phosphate + Orthophosphate + NAD+ <=> 3-Phospho-D-glyceroyl phosphate + NADH + H+ (R01061, EC 1.2.1.12). Catalysed by glyceraldehyde 3-phosphate dehydrogenase (phosphorylating): gapdh (112143695).
Step 4: D-Glyceraldehyde 3-phosphate <=> Glycerone phosphate (R01015, EC 5.3.1.1). Catalysed by triosephosphate isomerase (TIM): tpi1b (112143692), 112162704.
Step 5: D-Glyceraldehyde 3-phosphate + Glycerone phosphate <=> D-Fructose 1,6-bisphosphate. D-Fructose 1,6-bisphosphate <=> Glycerone phosphate + D-Glyceraldehyde 3-phosphate (R01068, EC 4.1.2.13). Catalysed by fructose-bisphosphate aldolase, class I: aldocb (112140737), aldoca (112149379), aldob (112153314), aldoab (112154088).
Step 6: D-Fructose 1,6-bisphosphate <=> D-Fructose 6-phosphate. D-Fructose 1,6-bisphosphate + H2O <=> D-Fructose 6-phosphate + Orthophosphate (R00762, EC 3.1.3.11). Catalysed by fructose-1,6-bisphosphatase I: fbp2 (112147949), 112148874, fbp1b (112163411).
Step 7: D-Fructose 6-phosphate + D-Glyceraldehyde 3-phosphate <=> D-Erythrose 4-phosphate + D-Xylulose 5-phosphate. Reaction R01067 (tkta, 112158629, tktb), as in step 8 of module M00004.
Step 8: D-Erythrose 4-phosphate + Glycerone phosphate <=> Sedoheptulose 1,7-bisphosphate. Sedoheptulose 1,7-bisphosphate <=> Glycerone phosphate + D-Erythrose 4-phosphate (R01829, EC 4.1.2.13). Catalysed by fructose-bisphosphate aldolase, class I: aldocb, aldoca, aldob, aldoab.
Step 9: From the product of step 7: D-Erythrose 4-phosphate + D-Fructose 6-phosphate <=> Sedoheptulose 7-phosphate + D-Glyceraldehyde 3-phosphate. Reaction R08575 (taldo1), as in step 7 of module M00004.
Step 10: From the product of step 8: Sedoheptulose 1,7-bisphosphate <=> Sedoheptulose 7-phosphate. Reaction R01845. No gene is listed for this step.
Step 11: Sedoheptulose 7-phosphate + D-Glyceraldehyde 3-phosphate <=> D-Ribose 5-phosphate + D-Xylulose 5-phosphate. Reaction R01641 (tkta, 112158629, tktb), as in step 6 of module M00004.
Step 12: D-Ribose 5-phosphate <=> D-Ribulose 5-phosphate. Reaction R01056 (rpia), as in step 5 of module M00004.
Step 13: From the product of step 11: D-Xylulose 5-phosphate <=> D-Ribulose 5-phosphate. Reaction R01529 (rpe), as in step 4 of module M00004.
Step 14: D-Ribulose 5-phosphate <=> D-Ribulose 1,5-bisphosphate. Reaction R01523. No gene is listed for this step.

[Further reactions]
* Acetyl-CoA <=> Malonyl-CoA. ATP + Acetyl-CoA + HCO3- <=> ADP + Orthophosphate + Malonyl-CoA (R00742, EC 6.4.1.2). Catalysed by acetyl-CoA carboxylase / biotin carboxylase 2: acacb (112147886); acetyl-CoA carboxylase / biotin carboxylase 1: acaca (112143006).
* 3-Hydroxypropionyl-CoA <=> Propenoyl-CoA. 3-Hydroxypropionyl-CoA <=> Propenoyl-CoA + H2O (R03045, EC 4.2.1.17). Catalysed by enoyl-CoA hydratase: echs1 (112162028); enoyl-CoA hydratase / 3-hydroxyacyl-CoA dehydrogenase / 3,2-trans-enoyl-CoA isomerase: ehhadh (112155124); enoyl-CoA hydratase / long-chain 3-hydroxyacyl-CoA dehydrogenase: hadhab (112146401).
* Propanoyl-CoA <=> (S)-Methylmalonyl-CoA. ATP + Propanoyl-CoA + HCO3- <=> ADP + Orthophosphate + (S)-Methylmalonyl-CoA (R01859, EC 6.4.1.3). Catalysed by propionyl-CoA carboxylase alpha subunit: pcca (112162047); propionyl-CoA carboxylase beta subunit: pccb (112143949).
* (S)-Methylmalonyl-CoA <=> (R)-Methylmalonyl-CoA. (R)-Methylmalonyl-CoA <=> (S)-Methylmalonyl-CoA (R02765, EC 5.1.99.1). Catalysed by methylmalonyl-CoA/ethylmalonyl-CoA epimerase: mcee (112161079).
* (R)-Methylmalonyl-CoA <=> Succinyl-CoA (R00833, EC 5.4.99.2). Catalysed by methylmalonyl-CoA mutase: mmut (112158208).
* Succinate <=> Fumarate. Quinone + Succinate <=> Hydroquinone + Fumarate (R02164, EC 1.3.5.1). Catalysed by succinate dehydrogenase (ubiquinone) flavoprotein subunit: sdha (112143854); succinate dehydrogenase (ubiquinone) iron-sulfur subunit: sdhb (112145238), 112151104; succinate dehydrogenase (ubiquinone) cytochrome b560 subunit: sdhc (112150596); succinate dehydrogenase (ubiquinone) membrane anchor subunit: 112139659, sdhdb (112149803).
* Fumarate <=> (S)-Malate. (S)-Malate <=> Fumarate + H2O (R01082, EC 4.2.1.2). Catalysed by fumarate hydratase, class II: fh (112150318).
* Crotonoyl-CoA <=> (S)-3-Hydroxybutanoyl-CoA. (S)-3-Hydroxybutanoyl-CoA <=> Crotonoyl-CoA + H2O (R03026, EC 4.2.1.17). Catalysed by enoyl-CoA hydratase: echs1; enoyl-CoA hydratase / 3-hydroxyacyl-CoA dehydrogenase / 3,2-trans-enoyl-CoA isomerase: ehhadh; enoyl-CoA hydratase / long-chain 3-hydroxyacyl-CoA dehydrogenase: hadhab.
* (S)-3-Hydroxybutanoyl-CoA <=> Acetoacetyl-CoA. (S)-3-Hydroxybutanoyl-CoA + NAD+ <=> Acetoacetyl-CoA + NADH + H+ (R01975, EC 1.1.1.35). Catalysed by 3-hydroxyacyl-CoA dehydrogenase: hadh (112157397); enoyl-CoA hydratase / 3-hydroxyacyl-CoA dehydrogenase / 3,2-trans-enoyl-CoA isomerase: ehhadh.
* Acetoacetyl-CoA <=> Acetyl-CoA. 2 Acetyl-CoA <=> CoA + Acetoacetyl-CoA (R00238, EC 2.3.1.9). Catalysed by acetyl-CoA C-acetyltransferase: acat1 (112141184), acat2 (112158100).
* Pyruvate <=> Oxaloacetate. ATP + Pyruvate + HCO3- <=> ADP + Orthophosphate + Oxaloacetate (R00344, EC 6.4.1.1). Catalysed by pyruvate carboxylase: 112156404.
* Oxaloacetate <=> (S)-Malate. (S)-Malate + NAD+ <=> Oxaloacetate + NADH + H+ (R00342, EC 1.1.1.37). Catalysed by malate dehydrogenase: 112157096, mdh1ab (112161617); malate dehydrogenase: mdh2 (112143314).
* 2-Oxoglutarate <=> Isocitrate. Isocitrate + NADP+ <=> 2-Oxoglutarate + CO2 + NADPH + H+ (R00267, EC 1.1.1.42). Catalysed by isocitrate dehydrogenase: idh1 (112139874), idh2 (112152846), 112161066.
* Isocitrate <=> cis-Aconitate. Isocitrate <=> cis-Aconitate + H2O (R01900, EC 4.2.1.3). Catalysed by aconitate hydratase: aco1 (112140640), aco2 (112154323).
* cis-Aconitate <=> Citrate. Citrate <=> cis-Aconitate + H2O (R01325, EC 4.2.1.3). Catalysed by aconitate hydratase: aco1, aco2.
* Citrate <=> Acetyl-CoA. ATP + Citrate + CoA <=> ADP + Orthophosphate + Acetyl-CoA + Oxaloacetate (R00352, EC 2.3.3.8). Catalysed by ATP citrate (pro-S)-lyase: aclya (112146149), 112153948.
* (2S)-Ethylmalonyl-CoA <=> (2R)-Ethylmalonyl-CoA (R09979, EC 5.1.99.1). Catalysed by methylmalonyl-CoA/ethylmalonyl-CoA epimerase: mcee.
* Oxaloacetate + Acetyl-CoA <=> Citrate. Citrate + CoA <=> Acetyl-CoA + H2O + Oxaloacetate (R00351, EC 2.3.3.1). Catalysed by citrate synthase: cs (112159816).
* Isocitrate <=> Oxalosuccinate. Isocitrate + NADP+ <=> Oxalosuccinate + NADPH + H+ (R01899, EC 1.1.1.42). Catalysed by isocitrate dehydrogenase: idh1, idh2, 112161066.
* Oxalosuccinate <=> 2-Oxoglutarate. Oxalosuccinate <=> 2-Oxoglutarate + CO2 (R00268, EC 1.1.1.42). Catalysed by isocitrate dehydrogenase: idh1, idh2, 112161066.
* 2-Oxoglutarate <=> L-Glutamate. L-Glutamate + NADP+ + H2O <=> 2-Oxoglutarate + Ammonia + NADPH + H+ (R00248, EC 1.4.1.3). Catalysed by glutamate dehydrogenase (NAD(P)+): glud1b (112154625).
* Glutaryl-CoA <=> Crotonoyl-CoA. Glutaryl-CoA + Electron-transferring flavoprotein <=> Crotonoyl-CoA + Reduced electron-transferring flavoprotein + CO2 (R02488, EC 1.3.8.6). Catalysed by glutaryl-CoA dehydrogenase: gcdha (112158366).
* L-2-Aminoadipate <=> 2-Oxoadipate. L-2-Aminoadipate + 2-Oxoglutarate <=> 2-Oxoadipate + L-Glutamate (R01939, EC 2.6.1.39). Catalysed by kynurenine/2-aminoadipate aminotransferase: aadat (112155887).
* Glycine <=> L-Serine. 5,10-Methylenetetrahydrofolate + Glycine + H2O <=> Tetrahydrofolate + L-Serine (R00945, EC 2.1.2.1). Catalysed by glycine hydroxymethyltransferase: shmt2 (112145196), shmt1 (112145982), 112159621.
* L-Serine <=> Hydroxypyruvate. L-Serine + Glyoxylate <=> Hydroxypyruvate + Glycine (R00588, EC 2.6.1.45). Catalysed by alanine-glyoxylate transaminase / serine-glyoxylate transaminase / serine-pyruvate transaminase: agxta (112137062), agxtb (112147379).
* Hydroxypyruvate <=> D-Glycerate. D-Glycerate + NAD+ <=> Hydroxypyruvate + NADH + H+ (R01388, EC 1.1.1.81). Catalysed by glyoxylate/hydroxypyruvate reductase: grhpra (112153810), grhprb (112157059).
* D-Glycerate <=> 2-Phospho-D-glycerate. D-Glycerate + ATP <=> 2-Phospho-D-glycerate + ADP (R08572, EC 2.7.1.165). Catalysed by glycerate 2-kinase: glyctk (112144644).
* 2-Phospho-D-glycerate <=> Phosphoenolpyruvate. 2-Phospho-D-glycerate <=> Phosphoenolpyruvate + H2O (R00658, EC 4.2.1.11). Catalysed by enolase 1/2/3: eno3 (112141511), 112143680, eno1b (112145710), eno1a (112158789), 112162694.
* 5-Carboxy-2-pentenoyl-CoA <=> (3S)-3-Hydroxyadipyl-CoA. 5-Carboxy-2-pentenoyl-CoA + H2O <=> (3S)-3-Hydroxyadipyl-CoA (R06942, EC 4.2.1.17). Catalysed by enoyl-CoA hydratase: echs1; enoyl-CoA hydratase / 3-hydroxyacyl-CoA dehydrogenase / 3,2-trans-enoyl-CoA isomerase: ehhadh; enoyl-CoA hydratase / long-chain 3-hydroxyacyl-CoA dehydrogenase: hadhab.
* (3S)-3-Hydroxyadipyl-CoA <=> 3-Oxoadipyl-CoA. (3S)-3-Hydroxyadipyl-CoA + NAD+ <=> 3-Oxoadipyl-CoA + NADH + H+ (R06941, EC 1.1.1.35). Catalysed by 3-hydroxyacyl-CoA dehydrogenase: hadh; enoyl-CoA hydratase / 3-hydroxyacyl-CoA dehydrogenase / 3,2-trans-enoyl-CoA isomerase: ehhadh.
* Oxaloacetate <=> L-Aspartate. L-Aspartate + 2-Oxoglutarate <=> Oxaloacetate + L-Glutamate (R00355, EC 2.6.1.1). Catalysed by aspartate aminotransferase, cytoplasmic: 112157276, got1 (112161735); aspartate aminotransferase, mitochondrial: got2b (112160968).
* Pyruvate <=> L-Alanine. L-Alanine + 2-Oxoglutarate <=> Pyruvate + L-Glutamate (R00258, EC 2.6.1.2). Catalysed by alanine transaminase: gpt (112147363), 112147523, 112150693, si:ch211-217a12.1 (112151235).
* Acetate <=> Acetyl-CoA. ATP + Acetate + CoA <=> AMP + Diphosphate + Acetyl-CoA (R00235, EC 6.2.1.1). Catalysed by acetyl-CoA synthetase: acss2 (112145244), acss2l (112151857), acss1 (112158153).
* Formate + Tetrahydrofolate <=> 10-Formyltetrahydrofolate. Tetrahydrofolate + Formate + ATP <=> ADP + Orthophosphate + 10-Formyltetrahydrofolate (R00943, EC 6.3.4.3). Catalysed by methylenetetrahydrofolate dehydrogenase (NADP+) / methenyltetrahydrofolate cyclohydrolase / formyltetrahydrofolate synthetase: mthfd1b (112144482).
* 10-Formyltetrahydrofolate <=> 5,10-Methenyltetrahydrofolate. 5,10-Methenyltetrahydrofolate + H2O <=> 10-Formyltetrahydrofolate + H+ (R01655, EC 3.5.4.9). Catalysed by methylenetetrahydrofolate dehydrogenase (NADP+) / methenyltetrahydrofolate cyclohydrolase / formyltetrahydrofolate synthetase: mthfd1b.
* 5,10-Methenyltetrahydrofolate <=> 5,10-Methylenetetrahydrofolate. 5,10-Methylenetetrahydrofolate + NADP+ <=> 5,10-Methenyltetrahydrofolate + NADPH (R01220, EC 1.5.1.5). Catalysed by methylenetetrahydrofolate dehydrogenase (NADP+) / methenyltetrahydrofolate cyclohydrolase / formyltetrahydrofolate synthetase: mthfd1b.
* (2R)-3-Sulfolactate <=> 3-Sulfopyruvate. (2R)-3-Sulfolactate + NAD+ <=> 3-Sulfopyruvate + NADH + H+ (R07136, EC 1.1.1.37). Catalysed by malate dehydrogenase: 112157096, mdh1ab; malate dehydrogenase: mdh2.
* 3-Oxopropanoate <=> Acetyl-CoA. 3-Oxopropanoate + CoA + NAD+ <=> Acetyl-CoA + CO2 + NADH + H+ (R00705, EC 1.2.1.18, 1.2.1.27). Catalysed by malonate-semialdehyde dehydrogenase (acetylating) / methylmalonate-semialdehyde dehydrogenase: aldh6a1 (112147410), 112157997.
* 3-Oxopropanoate <=> Acetyl-CoA. 3-Oxopropanoate + CoA + NADP+ <=> Acetyl-CoA + CO2 + NADPH + H+ (R00706, EC 1.2.1.18). Catalysed by malonate-semialdehyde dehydrogenase (acetylating) / methylmalonate-semialdehyde dehydrogenase: aldh6a1, 112157997.
* Glycerone <=> Glycerone phosphate. ATP + Glycerone <=> ADP + Glycerone phosphate (R01011, EC 2.7.1.29). Catalysed by triose/dihydroxyacetone kinase / FAD-AMP lyase (cyclizing): tkfc (112156166).
* D-Fructose 6-phosphate <=> D-Fructose 1,6-bisphosphate. ATP + D-Fructose 6-phosphate <=> ADP + D-Fructose 1,6-bisphosphate (R00756, EC 2.7.1.11). Catalysed by 6-phosphofructokinase 1: 112144439, pfkmb (112145768), pfkpa (112151051), pfkla (112155057), pfkma (112158822).
* (S)-Malate <=> Pyruvate + CO2. (S)-Malate + NADP+ <=> Pyruvate + CO2 + NADPH + H+ (R00216, EC 1.1.1.40). Catalysed by malate dehydrogenase (oxaloacetate-decarboxylating)(NADP+): me1 (112143954), me3 (112154846).
* Sulfate <=> Adenylyl sulfate. ATP + Sulfate <=> Diphosphate + Adenylyl sulfate (R00529, EC 2.7.7.4). Catalysed by 3'-phosphoadenosine 5'-phosphosulfate synthase: papss1 (112157254), 112162088.
* Adenylyl sulfate <=> 3'-Phosphoadenylyl sulfate. ATP + Adenylyl sulfate <=> ADP + 3'-Phosphoadenylyl sulfate (R00509, EC 2.7.1.25). Catalysed by 3'-phosphoadenosine 5'-phosphosulfate synthase: papss1, 112162088.
* Acetaldehyde <=> Acetate. Acetaldehyde + NAD+ + H2O <=> Acetate + NADH + H+ (R00710, EC 1.2.1.3). Catalysed by aldehyde dehydrogenase (NAD+): 112136362, aldh3a2b (112142944), 112151135, aldh16a1 (112158023); aldehyde dehydrogenase family 9 member A1: aldh9a1b (112147259), aldh9a1a.1 (112150670); aldehyde dehydrogenase family 7 member A1: aldh7a1 (112150430).
* Acetaldehyde <=> Acetate. Acetaldehyde + NADP+ + H2O <=> Acetate + NADPH + H+ (R00711, EC 1.2.1.5). Catalysed by aldehyde dehydrogenase (NAD(P)+): aldh3b4 (112148216), aldh3b1 (112158440).
* Ethylene oxide <=> Ethylene glycol. Ethylene oxide + H2O <=> Ethylene glycol (R05842, EC 3.3.2.10). Catalysed by soluble epoxide hydrolase / lipid-phosphate phosphatase: ephx2 (112156764).
* Glycolate <=> Glyoxylate. Glycolate + NADP+ <=> Glyoxylate + NADPH + H+ (R00465, EC 1.1.1.79). Catalysed by glyoxylate/hydroxypyruvate reductase: grhpra, grhprb.
* Glycolate <=> Glyoxylate. Glycolate + Oxygen <=> Glyoxylate + Hydrogen peroxide (R00475, EC 1.1.3.15). Catalysed by (S)-2-hydroxy-acid oxidase: hao2 (112137938), hao1 (112145372).
* Succinate <=> Succinyl-CoA. ITP + Succinate + CoA <=> IDP + Orthophosphate + Succinyl-CoA (R00727, EC 6.2.1.4). Catalysed by succinyl-CoA synthetase alpha subunit: suclg1 (112157230); succinyl-CoA synthetase beta subunit: suclg2 (112145145), sucla2 (112155268).
* Fumarate + Acetoacetate <=> 4-Fumarylacetoacetate. Acetoacetate + Fumarate <=> 4-Fumarylacetoacetate + H2O (R01364, EC 3.7.1.2). Catalysed by fumarylacetoacetase: fah (112151973).
* Pyruvate <=> Phosphoenolpyruvate. ATP + Pyruvate <=> ADP + Phosphoenolpyruvate (R00200, EC 2.7.1.40). Catalysed by pyruvate kinase: pklr (112143273), pkmb (112152743), pkma (112160988).
* Pyruvate <=> Acetyl-CoA. Pyruvate + CoA + NAD+ <=> Acetyl-CoA + CO2 + NADH + H+ (R00209, EC 1.2.1.104). Catalysed by pyruvate dehydrogenase E1 component subunit alpha: pdha1a (112140226), 112158967; pyruvate dehydrogenase E1 component subunit beta: pdhb (112144778); dihydrolipoyl dehydrogenase: dldh (112141240); pyruvate dehydrogenase E2 component (dihydrolipoyllysine-residue acetyltransferase): dlat (112142745).
* Succinate semialdehyde <=> Succinate. Succinate semialdehyde + NAD+ + H2O <=> Succinate + NADH + H+ (R00713, EC 1.2.1.24). Catalysed by succinate-semialdehyde dehydrogenase: aldh5a1 (112136594).
* Oxaloacetate <=> Phosphoenolpyruvate. GTP + Oxaloacetate <=> GDP + Phosphoenolpyruvate + CO2 (R00431, EC 4.1.1.32). Catalysed by phosphoenolpyruvate carboxykinase (GTP): pck1 (112145622), pck2 (112151237).
* Oxaloacetate <=> Phosphoenolpyruvate. ITP + Oxaloacetate <=> IDP + Phosphoenolpyruvate + CO2 (R00726, EC 4.1.1.32). Catalysed by phosphoenolpyruvate carboxykinase (GTP): pck1, pck2.
* L-Glutamate <=> 2-Oxoglutarate. L-Glutamate + NAD+ + H2O <=> 2-Oxoglutarate + Ammonia + NADH + H+ (R00243, EC 1.4.1.3). Catalysed by glutamate dehydrogenase (NAD(P)+): glud1b.
* 2-Oxoglutarate <=> Succinyl-CoA. 2-Oxoglutarate + CoA + NAD+ <=> Succinyl-CoA + CO2 + NADH + H+ (R08549, EC 1.2.1.105). Catalysed by 2-oxoglutarate dehydrogenase E1 component: ogdha (112138440), ogdhb (112163122); dihydrolipoyl dehydrogenase: dldh; 2-oxoglutarate dehydrogenase E2 component (dihydrolipoamide succinyltransferase): dlst (112162677).
